A KEGG organism pathway
Organism: Bacillus sp. FCW2 (Prokaryotes > Bacteria > Bacilli > Bacillus)
Derived from the reference map by orthology, which does not show that the pathway is active here.
Only part of this genome's gene assignments is listed here.

[Reaction sequence 1 (genes listed for only part of it)]
(1) Ammonia => Carbamoyl phosphate. Reaction R00149.
(2) Carbamoyl phosphate + L-Ornithine => L-Citrulline. Carbamoyl phosphate + L-Ornithine <=> Orthophosphate + L-Citrulline (R01398, EC 2.1.3.3). Catalysed by ornithine carbamoyltransferase: argF (K3G25_01215).
(3) L-Citrulline + L-Aspartate => N-(L-Arginino)succinate. Reaction R01954.
(4) N-(L-Arginino)succinate => L-Arginine + Fumarate. N-(L-Arginino)succinate <=> Fumarate + L-Arginine (R01086, EC 4.3.2.1). Catalysed by argininosuccinate lyase: argH (K3G25_04180).
(5) L-Arginine => L-Ornithine + Urea. L-Arginine + H2O <=> L-Ornithine + Urea (R00551, EC 3.5.3.1). Catalysed by arginase: rocF (K3G25_10830).

[Further reactions]
- N-Acetyl-L-glutamate => N-Acetyl-L-glutamate 5-phosphate. ATP + N-Acetyl-L-glutamate <=> ADP + N-Acetyl-L-glutamate 5-phosphate (R02649, EC 2.7.2.8). Catalysed by acetylglutamate kinase: argB (K3G25_01195).
- N-Acetyl-L-glutamate 5-phosphate => N-Acetyl-L-glutamate 5-semialdehyde. N-Acetyl-L-glutamate 5-semialdehyde + Orthophosphate + NADP+ <=> N-Acetyl-L-glutamate 5-phosphate + NADPH + H+ (R03443, EC 1.2.1.38). Catalysed by N-acetyl-gamma-glutamyl-phosphate reductase: argC (K3G25_01185).
- Ammonia => L-Glutamine. ATP + L-Glutamate + Ammonia <=> ADP + Orthophosphate + L-Glutamine (R00253, EC 6.3.1.2). Catalysed by glutamine synthetase: glnA (K3G25_09040).
- L-Glutamate <=> Ammonia. L-Glutamate + NAD+ + H2O <=> 2-Oxoglutarate + Ammonia + NADH + H+ (R00243, EC 1.4.1.2). Catalysed by glutamate dehydrogenase: gudB (K3G25_06915).
- L-Arginine <=> L-Citrulline. 2 L-Arginine + 3 Reduced flavodoxin + 4 Oxygen <=> 2 L-Citrulline + 2 Nitric oxide + 3 Oxidized flavodoxin + 4 H2O (R11711, EC 1.14.14.47). Catalysed by nitric-oxide synthase, bacterial: nosA (K3G25_18895).
- L-Glutamine => Ammonia. L-Glutamine + H2O <=> L-Glutamate + Ammonia (R00256, EC 3.5.1.2). Catalysed by phosphoribosylformylglycinamidine synthase subunit PurQ / glutaminase: purQ (K3G25_15875).
- Urea => Ammonia + HCO3-. Urea + 2 H2O <=> HCO3- + 2 Ammonia (R13420, EC 3.5.1.5). Catalysed by urease subunit alpha: ureC (K3G25_12545); urease subunit beta: ureB (K3G25_12550); urease subunit gamma: ureA (K3G25_12555).
- 2-Oxoglutarate => L-Glutamate. L-Aspartate + 2-Oxoglutarate <=> Oxaloacetate + L-Glutamate (R00355, EC 2.6.1.1). Catalysed by aspartate aminotransferase: K3G25_07215.

The pathway described above: Arginine biosynthesis - Bacillus sp. FCW2
KEGG pathway bafc00220
Class: Metabolism > Amino acid metabolism

[Modules complete in this genome]
- Ornithine biosynthesis, glutamate => ornithine (M00028)
